One subsystem of 1945966.0 (lanl/friendlyNets), a genome-scale metabolic model of Akkermansia sp. UBA7090: 10 reactions and 11 genes.
The model file names no subsystems; reactions are grouped by the subsystem or pathway that their identifiers have in BiGG, VMH, KEGG or MetaCyc, so a group may be only a fragment of its pathway.

- D-Tagatose 6-phosphate + ATP -> D-Tagatose 1,6-biphosphate + ADP + H+ in the cytosol. ATP:D-tagatose-6-phosphate 1-phosphotransferase (EC 2.7.1.11, 2.7.1.144, 2.7.1.56), encoded by WP_067571373.1 or WP_231863839.1.
- UDP-glucose <-> UDP-galactose in the cytosol. UDPglucose 4-epimerase (EC 5.1.3.2), encoded by WP_215435781.1 or WP_265145408.1.
- UDP-galactose <-> UDP-D-galacto-1,4-furanose in the cytosol. UDP-D-galactopyranose furanomutase (EC 5.4.99.9), encoded by WP_215458932.1.
- Dulcose + Protein N-pros-phosphohistidine <-> Protein histidine + Galactitol 1-phosphate in the cytosol. Protein-N(pai)-phosphohistidine:sugar N(pai)-phosphotransferase (EC 2.7.1.69), encoded by WP_215434779.1.
- N-Acetyl-D-galactosamine 6-phosphate + H2O <-> D-Galactosamine 6-phosphate + Acetate in the cytosol. N-Acetyl-D-galactosamine 6-phosphate amidohydrolase (EC 3.5.1.25), encoded by WP_215435633.1.
- Stachyose + H2O -> Galactose + Melitose in the cytosol. a-galactosidase (stachyose) (EC 3.2.1.22), encoded by WP_215435890.1 or WP_215437389.1 or WP_215435483.1.
- Melibiose + H2O <-> D-Glucose + Galactose in the cytosol. melibiose galactohydrolase (EC 3.2.1.22), encoded by WP_215435890.1 or WP_215437389.1 or WP_215435483.1.
- ATP + Galactose -> D-Galactose 1-phosphate + ADP + H+ in the cytosol. ATP:D-galactose 1-phosphotransferase (EC 2.7.1.6), encoded by WP_215719876.1.
- Melitose + H2O -> Sucrose + Galactose in the cytosol. Raffinose galactohydrolase (EC 3.2.1.22), encoded by WP_215435890.1 or WP_215437389.1 or WP_215435483.1.
- Manninotriose + H2O -> Galactose + Melibiose in the cytosol. rxn03838 (EC 3.2.1.22), encoded by WP_215435890.1 or WP_215437389.1 or WP_215435483.1.

Genes: WP_067571373.1, WP_231863839.1, WP_215435781.1, WP_265145408.1, WP_215458932.1, WP_215434779.1, WP_215435890.1, WP_215437389.1, WP_215435483.1, WP_215435633.1, WP_215719876.1

Subsystem: Galactose metabolism